One subsystem of SRR9274667.asm1 (Gibbons-Lab/2021_microbiome_course_data), a genome-scale metabolic model of an organism or community that the file does not name: 46 reactions and 17 genes.
The model file names no subsystems; reactions are grouped by the subsystem or pathway that their identifiers have in BiGG, VMH, KEGG or MetaCyc, so a group may be only a fragment of its pathway.

1. Adenylate kinase (Inorganic triphosphate), EC 2.7.4.3
   AMP + Inorganic triphosphate ⇌ ADP + Diphosphate  (cytosol)
   Genes: k141_376_12

2. Adenylate kinase (Inorganic triphosphate)
   AMP + Inorganic triphosphate ⇌ ADP + Diphosphate  (cytosol)
   Genes: k141_376_12

3. NCAIR synthetase and NCAIR mutase
   5-amino-1-(5-phospho-D-ribosyl)imidazole + ATP + Bicarbonate → 5-amino-1-(5-phospho-D-ribosyl)imidazole-4-carboxylate + ADP + H+ + Phosphate  (cytosol)
   Genes: k141_559_22

4. Aspartate carbamoyltransferase
   L-Aspartate + Carbamoyl phosphate → N-Carbamoyl-L-aspartate + H+ + Phosphate  (cytosol)
   Genes: k141_274_14

5. ATP pyridoxal 5'-phosphotransferase
   ATP + Pyridoxamine → ADP + Pyridoxamine 5'-phosphate + H+  (cytosol)
   Genes: k141_235_67

6. DTTP cytidine 5'-phosphotransferase
   Cytidine + DTTP ⇌ CMP + DTDP + H+  (cytosol)
   Genes: k141_136_174

7. CMP deaminase, EC 3.5.4.12
   CMP + H2O + H+ → Ammonium + UMP  (cytosol)
   Genes: k141_307_26

8. CTP synthase  NH3, EC 6.3.4.2
   ATP + Ammonium + UTP → ADP + CTP + 2 H+ + Phosphate  (cytosol)
   Genes: k141_274_50

9. Cytidine kinase (ATP)
   ATP + Cytidine → ADP + CMP + H+  (cytosol)
   Genes: k141_136_174

10. Cytidine kinase (GTP)
   Cytidine + GTP → CMP + GDP + H+  (cytosol)
   Genes: k141_136_174

11. Cytidylate kinase (dCMP,dGTP)
   Cytidine + DGTP ⇌ CMP + DGDP + H+  (cytosol)
   Genes: k141_136_174

12. DATP cytidine 5'-phosphotransferase
   Cytidine + DATP → CMP + DADP + H+  (cytosol)
   Genes: k141_136_174

13. DATP uridine 5'-phosphotransferase
   DATP + Uridine → DADP + UMP + H+  (cytosol)
   Genes: k141_136_174

14. DCTP cytidine 5'-phosphotransferase
   Cytidine + DCTP → CMP + DCDP + H+  (cytosol)
   Genes: k141_136_174

15. DGTP uridine 5'-phosphotransferase
   DGTP + Uridine → DGDP + UMP + H+  (cytosol)
   Genes: k141_136_174

16. Dihydoorotic acid dehydrogenase NAD
   (S)-Dihydroorotate + NAD+ → H+ + NADH + Orotate  (cytosol)
   Genes: k141_577_60 and k141_577_61

17. Deoxyribokinase
   ATP + Deoxyribose → 2-Deoxy-D-ribose 5-phosphate + ADP + H+  (cytosol)
   Genes: k141_288_76

18. DTTP uridine 5'-phosphotransferase
   DTTP + Uridine → DTDP + UMP + H+  (cytosol)
   Genes: k141_136_174

19. DUTP cytidine 5'-phosphotransferase
   Cytidine + DUTP → CMP + DUDP + H+  (cytosol)
   Genes: k141_136_174

20. DUTP uridine 5'-phosphotransferase
   DUTP + Uridine → DUDP + UMP + H+  (cytosol)
   Genes: k141_136_174

21. Glutamyl-tRNA synthetase
   ATP + L-Glutamate + TRNA (Glu) → AMP + L-Glutamyl-tRNA(Glu) + Diphosphate  (cytosol)
   Genes: k141_37_4

22. 5-Methylcytosine aminohydrolase, EC 3.5.4.1
   5-Methylcytosine + H2O + H+ → Ammonium + Thymine  (cytosol)
   Genes: k141_376_220

23. Nucleoside triphosphate pyrophosphorylase (ditp)
   DITP(4-) + H2O → DIMP C10H12N4O7P + Diphosphate + H+  (cytosol)
   Genes: k141_215_9

24. Nucleoside triphosphate pyrophosphorylase (xtp)
   H2O + XTP → Diphosphate + Xanthosine 5'-phosphate + H+  (cytosol)
   Genes: k141_215_9

25. Nucleoside triphosphate pyrophosphorylase (dgtp)
   DGTP + H2O → DGMP + Diphosphate + H+  (cytosol)
   Genes: k141_215_9

26. Nucleoside triphosphate pyrophosphorylase (gtp)
   GTP + H2O → GMP + Diphosphate + H+  (cytosol)
   Genes: k141_215_9

27. Nucleoside triphosphate pyrophosphorylase (utp)
   H2O + UTP → Diphosphate + UMP + H+  (cytosol)
   Genes: k141_215_9

28. Nucleoside triphosphate pyrophosphorylase (itp)
   H2O + ITP → IMP + Diphosphate + H+  (cytosol)
   Genes: k141_215_9

29. Purine-nucleoside phosphorylase (Adenosine)
   Adenosine + Phosphate ⇌ Adenine + Alpha-D-Ribose 1-phosphate  (cytosol)
   Genes: k141_232_21

30. Purine-nucleoside phosphorylase (Deoxyadenosine)
   Deoxyadenosine + Phosphate ⇌ 2-Deoxy-D-ribose 1-phosphate + Adenine  (cytosol)
   Genes: k141_232_21

31. Deoxyuridine phosphorylase
   Deoxyuridine + Phosphate ⇌ 2-Deoxy-D-ribose 1-phosphate + Uracil  (cytosol)
   Genes: k141_232_21

32. Purine-nucleoside phosphorylase (Deoxyguanosine)
   Deoxyguanosine + Phosphate ⇌ 2-Deoxy-D-ribose 1-phosphate + Guanine  (cytosol)
   Genes: k141_232_21

33. Purine-nucleoside phosphorylase (Deoxyinosine)
   Deoxyinosine + Phosphate ⇌ 2-Deoxy-D-ribose 1-phosphate + Hypoxanthine  (cytosol)
   Genes: k141_232_21

34. Purine-nucleoside phosphorylase (Inosine)
   Inosine + Phosphate ⇌ Hypoxanthine + Alpha-D-Ribose 1-phosphate  (cytosol)
   Genes: k141_232_21

35. Purine-nucleoside phosphorylase (Xanthosine)
   Phosphate + Xanthosine ⇌ Alpha-D-Ribose 1-phosphate + Xanthine  (cytosol)
   Genes: k141_232_21

36. Purine-nucleoside phosphorylase (Guanosine)
   Guanosine + Phosphate → Guanine + Alpha-D-Ribose 1-phosphate  (cytosol)
   Genes: k141_232_21

37. Thymidine kinase (ATP:thymidine)
   ATP + Thymidine → ADP + DTMP + H+  (cytosol)
   Genes: k141_81_22

38. UTP cytidine 5'-phosphotransferase
   Cytidine + UTP → CMP + UDP + H+  (cytosol)
   Genes: k141_136_174

39. DCTP uridine 5'-phosphotransferase
   DCTP + Uridine → DCDP + UMP + H+  (cytosol)
   Genes: k141_136_174

40. UTP uridine 5'-phosphotransferase
   Uridine + UTP → UDP + UMP + H+  (cytosol)
   Genes: k141_136_174

41. Uridine kinase (ATP:Uridine)
   ATP + Uridine → ADP + UMP + H+  (cytosol)
   Genes: k141_136_174

42. Uridine kinase (GTP:Uridine)
   GTP + Uridine → GDP + UMP + H+  (cytosol)
   Genes: k141_136_174

43. Uridine kinase (ITP:Uridine)
   ITP + Uridine → IDP + UMP + H+  (cytosol)
   Genes: k141_136_174

44. ITP cytidine 5'-phosphotransferase
   Cytidine + ITP → CMP + IDP + H+  (cytosol)
   Genes: k141_488_79

45. Deoxyuridine kinase (ATP:Deoxyuridine)
   ATP + Deoxyuridine → ADP + DUMP + H+  (cytosol)
   Genes: k141_81_22

46. 5'-nucleotidase (dUMP)
   DUMP + H2O → Deoxyuridine + Phosphate  (cytosol)
   Genes: k141_514_55 or k141_81_22

Subsystem: Nucleotide Metabolism